Nitrogen metabolism in an organism or community that the file does not name
Subsystem of HOT1A3_3OrMore_gapfill_model_SEED_model (wosnat/HOT1A3-model), a genome-scale metabolic model of an organism or community that the file does not name. It holds 5 reactions and 6 genes.
The model file names no subsystems; reactions are grouped by the subsystem or pathway that their identifiers have in BiGG, VMH, KEGG or MetaCyc, so a group may be only a fragment of its pathway.

- 3 NADH + 5 H+ + Nitrite => 2 H2O + 3 NAD + NH3 in the cytosol_0. ammonium-hydroxide:NADP+ oxidoreductase (EC 1.6.6.-, 1.7.1.15, 1.7.1.4), encoded by ACZ81_RS03110 or ACZ81_RS03115.
- H+ + H2CO3 <=> H2O + CO2 in the cytosol_0. carbonate hydro lyase carbon dioxide forming (EC 4.2.1.1), encoded by ACZ81_RS05345.
- H+ + H2CO3 + Cyanate <=> CO2 + Carbamate in the cytosol_0. Cyanate C-N-lyase (EC 4.2.1.104), encoded by ACZ81_RS07385.
- 2 H+ + Carbamate => CO2 + NH3 in the cytosol_0. carbamate hydro-lyase (EC 3.5.1.110, 4.2.1.104), encoded by ACZ81_RS07385.
- ATP + Carbamate => ADP + Carbamoylphosphate in the cytosol_0. ATP:carbamate phosphotransferase (EC 2.7.2.2), encoded by ACZ81_RS07090 or ACZ81_RS07085.